Pathway: RNA polymerase - Burkholderia mallei ATCC 23344
KEGG pathway bma03020
Organism: Burkholderia mallei ATCC 23344 (Prokaryotes > Bacteria > Betaproteobacteria > Burkholderia)
Derived from the reference map by orthology, which does not show that the pathway is active here.
Class: Genetic Information Processing > Transcription

Genes
- rpoC (BMA2640): DNA-directed RNA polymerase, beta subunit [K03046; EC 2.7.7.6]
- rpoA (BMA2606): dna-directed rna polymerase alpha chain [K03040; EC 2.7.7.6]
- rpoZ (BMA2095): DNA-directed RNA polymerase, omega subunit [K03060; EC 2.7.7.6]
